Tryptophan metabolism in [Clostridium] sp. CAG:1024 (metagenomic species pangenome msp_0720)
Subsystem of Gut microbiome atlas model msp_0720, a genome-scale metabolic model of [Clostridium] sp. CAG:1024 (metagenomic species pangenome msp_0720). It holds 5 reactions.
The model file names no subsystems; reactions are grouped by the subsystem or pathway that their identifiers have in BiGG, VMH, KEGG or MetaCyc, so a group may be only a fragment of its pathway.

1. L-Tryptophan:oxygen 2-oxidoreductase(decarboxylating), EC 1.13.12.3
   O2 + L-Tryptophan → H2O + CO2 + Indole-3-acetamide  (cytosol)

2. Indole-3-acetamide amidohydrolase, EC 3.5.1.4
   H2O + Indole-3-acetamide → NH3 + Indoleacetate  (cytosol)

3. N-Formylanthranilate amidohydrolase, EC 3.5.1.9
   H2O + Formylanthranilate ⇌ Formate + H+ + Anthranilate  (cytosol)

4. N-Formyl-L-kynurenine amidohydrolase, EC 3.5.1.9
   H2O + N-Formylkynurenine ⇌ Formate + H+ + L-Kynurenine  (cytosol)

5. Aryl-formylamine amidohydrolase, EC 3.5.1.9
   H2O + 5-Hydroxy-N-formylkynurenine ⇌ Formate + H+ + 5-Hydroxykynurenine  (cytosol)